model_1 (rafaefarrukh/BSc_Thesis): Alanine and Aspartate Metabolism
Organism: an organism or community that the file does not name
7 reactions and 10 genes.
The model file names no subsystems; reactions are grouped by the subsystem or pathway that their identifiers have in BiGG, VMH, KEGG or MetaCyc, so a group may be only a fragment of its pathway.

1. Alanine racemase, EC 5.1.1.1
   L-Alanine <-> D-Alanine  (cytosol)
   Genes: BHNFPM_00336 or BHNFPM_01953

2. L-alanine transaminase, EC 2.6.1.2
   2-Oxoglutarate + L-Alanine <-> L-Glutamate + Pyruvate  (cytosol)
   Genes: BHNFPM_03436

3. Aspartate transaminase, EC 2.6.1.1
   2-Oxoglutarate + L-Aspartate <-> L-Glutamate + Oxaloacetate  (cytosol)
   Genes: BHNFPM_02680

4. E L-alanine-alpha-keto acid aminotransferase, EC 2.6.1.12
   L-Alanine + Oxaloacetate <-> L-Aspartate + Pyruvate  (cytosol)
   Genes: BHNFPM_02201

5. Asparagine synthase (glutamine-hydrolysing), EC 6.3.5.4
   L-Aspartate + ATP + L-Glutamine + H2O -> AMP + L-Asparagine + L-Glutamate + H+ + Diphosphate  (cytosol)
   Genes: BHNFPM_01685 or BHNFPM_03420

6. L-asparaginase, EC 3.5.1.1, 3.5.1.38, 3.5.5.4
   L-Asparagine + H2O -> L-Aspartate + Ammonium  (cytosol)
   Genes: BHNFPM_02737

7. L-aspartate oxidase, EC 1.4.3.16, 1.4.3.2
   L-Aspartate + H2O + O2 -> Hydrogen peroxide + Ammonium + Oxaloacetate  (cytosol)
   Genes: BHNFPM_02233 or BHNFPM_03090